Model Exported from COBRA Toolbox (emilpaulitz/PCM): IMP synthesis
Organism: an organism or community that the file does not name
7 reactions and 5 genes.

- 10-Formyltetrahydrofolate + 5-amino-1-(5-phospho-D-ribosyl)imidazole-4-carboxamide + 11.5596 prot_G00513 -> 5,6,7,8-Tetrahydrofolate + 5-Formamidoimidazole-4-carboxamide ribotide in the chloroplast. AICAR transformylase (EC 2.1.2.3), encoded by ATAre_2_2G33930.
- Adenosine 5-triphosphate + Glycine + 5-phospho-beta-D-ribosylaminium + 1.86004 prot_G00385 -> Adenosine 5-diphosphate + Orthophosphate + H+, proton + 5-phosphoribosylglycineamide in the chloroplast. PRAM_GAR lygase (EC 6.3.4.13), encoded by ATAre_2_1G18620.
- 10-Formyltetrahydrofolate + 5-phosphoribosylglycineamide + 0.186917 prot_G00152 -> H+, proton + 5,6,7,8-Tetrahydrofolate + 5-phosphoribosyl-formylglycinamide in the chloroplast. MTHF_nfgar formyltransferase (EC 2.1.2.2), encoded by ATAre_2_1G37730.
- H2O, water + Adenosine 5-triphosphate + Glutamine + 5-phosphoribosyl-formylglycinamide + 0.448082 prot_standard -> Adenosine 5-diphosphate + Orthophosphate + Glutamate + H+, proton + 5-phosphoribosyl-N-formyl glycineamidine in the chloroplast. FGAM_L-glutamate amido-ligase (EC 6.3.5.3), no gene assigned.
- Adenosine 5-triphosphate + 5-phosphoribosyl-N-formyl glycineamidine + 2.395 prot_G00787 -> Adenosine 5-diphosphate + Orthophosphate + H+, proton + 5-Aminoimidazole ribonucleotide in the chloroplast. 2-Formamido-5-phospo-ribosyl acetamide cyclo-ligase (EC 6.3.3.1), encoded by ATAre_2_3G50190.
- 5-Aminoimidazole ribonucleotide + CO2, carbon dioxide + 0.209798 prot_G00548 -> H+, proton + 5-amino-1-(5-phosphonato-D-ribosyl)imidazolium-4-carboxylate in the chloroplast. PIMCAR carboxy-lyase (EC 4.1.1.21), encoded by ATAre_2_2G36500.
- Adenosine 5-triphosphate + Aspartate + 5-amino-1-(5-phosphonato-D-ribosyl)imidazolium-4-carboxylate + 0.448082 prot_standard -> Adenosine 5-diphosphate + Orthophosphate + 2 H+, proton + (2S)-2-[5-amino-1-(5-O-phosphonato-beta-D-ribosyl)imidazole-4-carboxamido]succinate in the chloroplast. SAICAR synthetase (EC 6.3.2.6), no gene assigned.